# De Novo Triacylglycerol Biosynthesis TG(8:0/22:0/21:0) (PW141061)

Organism: Mus musculus
Category: Metabolic
Propagated by homology from PW027557

## Reactions among these elements
1. Dihydroxyacetone phosphate + NADH => Glycerol 3-phosphate + NAD; catalysed by Glycerol-3-phosphate dehydrogenase [NAD(+)], cytoplasmic (Gpd1)
2. Octanoyl-CoA + Glycerol 3-phosphate => Coenzyme A + LysoPA(8:0/0:0); catalysed by Glycerol-3-phosphate acyltransferase (Gpam)
3. LysoPA(8:0/0:0) + Docosanoyl-CoA => Coenzyme A + PA(8:0/22:0); catalysed by 1-Acyl-sn-glycerol-3-phosphate acyltransferase
4. PA(8:0/22:0) + Water => DG(8:0/22:0/0:0) + Phosphate; catalysed by Phosphatidate phosphatase
5. DG(8:0/22:0/0:0) + Heneicosanoyl-CoA => TG(8:0/22:0/21:0) + Coenzyme A; catalysed by Diacylglycerol O-acyltransferase

## Proteins
Glycerol-3-phosphate dehydrogenase [NAD(+)], cytoplasmic (Gpd1, P13707); Glycerol-3-phosphate dehydrogenase [NAD(+)], cytoplasmic (Gpd1, Q5DTS5); Glycerol-3-phosphate acyltransferase; 1-acyl-sn-glycerol-3-phosphate acyltransferase

## Genes in the diagram
Gpam, Agpat1, Lpin1, Dgat1

## Metabolites
Coenzyme A; DG(8:0/22:0/0:0); Dihydroxyacetone phosphate; Docosanoyl-CoA; Glycerol 3-phosphate; Heneicosanoyl-CoA; Hydrogen Ion; LysoPA(8:0/0:0); NAD; NADH; Octanoyl-CoA; PA(8:0/22:0); Phosphate; TG(8:0/22:0/21:0); Water

## Summary
A triglyceride (TG, triacylglycerol, TAG, or triacylglyceride) is an ester derived from glycerol and three fatty acids. Triglycerides are the main constituents of body fat in humans and other animals, as well as vegetable fat. They are also present in the blood to enable the bidirectional transference of adipose fat and blood glucose from the liver, and are a major component of human skin oils. (Wikipedia) De novo biosynthesis of triglycerides is also known as the phosphatidic acid pathway, and it is mainly associated with the liver and adipose tissue. All membrane-localized enzymes are coloured dark green in the image. First, dihydroxyacetone phosphate (or glycerone phosphate) from glycolysis is used by the cytosolic enzyme glycerol-3-phosphate dehydrogenase [NAD(+)] to synthesize sn-glycerol 3-phosphate. Second, the mitochondrial outer membrane enzyme glycerol-3-phosphate acyltransferase esterifies an acyl-group to the sn-1 position of sn-glycerol 3-phosphate to form 1-acyl-sn-glycerol 3-phosphate (lysophosphatidic acid or LPA). The next three steps are localized to the endoplasmic reticulum membrane. The enzyme 1-acyl-sn-glycerol-3-phosphate acyltransferase converts LPA into phosphatidic acid (1,2-diacyl-sn-glycerol 3-phosphate) by esterifying an acyl-group to the sn-2 position of the glycerol backbone. Next, magnesium-dependent phosphatidate phosphatase catalyzes the conversion of phosphatidic acid into diacylglycerol. Last, the enzyme diacylglycerol O-acyltransferase synthesizes triacylglycerol from diacylglycerol and a fatty acyl-CoA.